# beta-Alanine metabolism - Methanonatronarchaeum sp. AMET6-2
KEGG pathway meam00410
Organism: Methanonatronarchaeum sp. AMET6-2 (Prokaryotes > Archaea > Methanobacteriota > Methanonatronarchaeum)
Derived from the reference map by orthology, which does not show that the pathway is active here.
Class: Metabolism > Metabolism of other amino acids

Reactions
- beta-Alanine => D-4'-Phosphopantothenate. ATP + (R)-4-Phosphopantoate + beta-Alanine <=> AMP + Diphosphate + D-4'-Phosphopantothenate (R09379, EC 6.3.2.36). Catalysed by 4-phosphopantoate---beta-alanine ligase: MU439_00440.
- L-Aspartate => beta-Alanine. L-Aspartate <=> beta-Alanine + CO2 (R00489, EC 4.1.1.11). Catalysed by aspartate 1-decarboxylase: MU439_04740.
